Xenobiotics metabolism in Escherichia coli MS 200 1
Subsystem of AGORA2 Escherichia coli MS 200 1, a genome-scale metabolic model of Escherichia coli MS 200 1, version 2.01. It holds 35 reactions and 46 genes.

1. 2-Aryl-2-methylmalonate carboxy-lyase (AMMCL)
   2-Aryl-2-methylmalonate + H+ ⇌ 2-Arylpropionate + CO2  (cytosol)
   Genes: WP_001283509.1 or HMPREF9553_RS00740

2. alcophosphamide:NAD+ oxidoreductase (APOR)
   Aldophosphamide + H+ + NADH ⇌ Alcophosphamide + NAD+  (cytosol)
   Genes: HMPREF9553_RS23185 or WP_001288714.1 or WP_000234744.1 or HMPREF9553_RS02180 or WP_001298045.1 or WP_001058833.1 or HMPREF9553_RS19300 or WP_000737379.1 or HMPREF9553_RS19205 or HMPREF9553_RS20275 or WP_000645215.1 or HMPREF9553_RS08635 or HMPREF9553_RS10870

3. 2-carboxybenzaldehyde dehydrogenase (CBZALDDH)
   H2O + NAD+ + o-Formylbenzoic acid ⇌ 2 H+ + NADH + Phthalate  (cytosol)
   Genes: WP_001289157.1 or HMPREF9553_RS09705 or WP_000799949.1

4. Cyclohexylamine:oxygen oxidoreductase (deaminating) (CHAOR)
   Cyclohexylamine + H2O + O2 → Cyclohexanone + Hydrogen peroxide + Ammonium  (cytosol)
   Genes: HMPREF9553_RS21435 or WP_001094460.1

5. cis-3-Chloro-2-propene-1-ol:NAD+ oxidoreductase (CLPOR)
   cis-3-Chloro-2-propene-1-ol + NAD+ ⇌ cis-3-Chloroallyl aldehyde + H+ + NADH  (cytosol)
   Genes: HMPREF9553_RS20275 or WP_000645215.1 or HMPREF9553_RS19205 or WP_000737379.1 or HMPREF9553_RS10870 or HMPREF9553_RS08635 or WP_000234744.1 or WP_001288714.1 or HMPREF9553_RS23185 or HMPREF9553_RS19300 or WP_001058833.1 or WP_001298045.1 or HMPREF9553_RS02180

6. Cephalosporin-C acetylhdrolase (CSPRNAH)
   Cephalosporin C + H2O ⇌ Acetate + Deacetylcephalosporin C + H+  (cytosol)
   Genes: WP_001298606.1

7. Malonyl-CoA:3,4-dichloroaniline N-malonyltransferase (DCAMT)
   3,4-Dichloroaniline + Malonyl-CoA ⇌ N-(3,4-Dichlorophenyl)-malonamate + CoA  (cytosol)
   Genes: HMPREF9553_RS20205 or WP_000187879.1

8. Dichloromethane chloride-lyase (chloride-hydrolysing) (DCMTHCL)
   Dichloromethane + H2O ⇌ 2 Hydrochloric Acid + formaldehyde  (cytosol)
   Genes: WP_000281692.1 or HMPREF9553_RS17715 or HMPREF9553_RS18900

9. formaldehyde:NAD+ oxidoreductase (mycothiol-formylating) (FALDOR)
   formaldehyde + Mycothiol + NAD+ ⇌ H+ + NADH + S-Formylmycothiol  (cytosol)
   Genes: WP_001289157.1 or HMPREF9553_RS09705 or WP_000799949.1

10. 5,6-dihydro-5-fluorouracil amidohydrolase (DHFUAH)
   5,6-Dihydro-5-fluorouracil + H2O ⇌ alpha-Fluoro-beta-ureidopropionic acid + H+  (cytosol)
   Genes: HMPREF9553_RS21925 or HMPREF9553_RS20720 or HMPREF9553_RS04505

11. 5-deoxy-5-fluorocytidine aminohydrolase (DOFCAH)
   5-Deoxy-5-fluorocytidine + H2O + H+ ⇌ 5-Deoxy-5-fluorouridine + Ammonium  (cytosol)
   Genes: HMPREF9553_RS01625

12. N-Formimino-L-aspartate iminohydrolase (FASPIH)
   H2O + N-Formimino-L-aspartate ⇌ N-Formyl-L-aspartate + Ammonium  (cytosol)
   Genes: HMPREF9553_RS01560

13. ATP:5-fluorodeoxyuridine 5-phosphotransferase (FDOUPT)
   5-Fluorodeoxyuridine + ATP ⇌ 5-Fluorodeoxyuridine monophosphate + ADP  (cytosol)
   Genes: WP_001173657.1

14. fluoroacetaldehyde:L-threonine aldehydetransferase (FLAALDAT)
   Fluoroacetaldehyde + L-threonine ⇌ 4-Fluoro-L-threonine + Acetaldehyde  (cytosol)
   Genes: WP_000237951.1

15. ATP:5-fluorouridine 5-phosphotransferase (FUDNPT)
   5-Fluorouridine + ATP ⇌ 5-Fluorouridine monophosphate + ADP  (cytosol)
   Genes: WP_000808355.1 or HMPREF9553_RS19810

16. 5-fluorouridine monophosphate:diphosphate phospho-alpha-D-ribosyl-transferase (FUMNPRT)
   5-Fluorouracil + H+ + 5-Phospho-alpha-D-ribose 1-diphosphate ⇌ 5-Fluorouridine monophosphate + Diphosphate  (cytosol)
   Genes: WP_000334221.1 or HMPREF9553_RS16325

17. ATP:guanidinoethyyl-methyl-phosphate phosphotransferase (GEMPPT)
   ATP + Guanidinoethyl methyl phosphate ⇌ ADP + H+ + N-Phosphoguanidinoethyl methyl phosphate  (cytosol)
   Genes: HMPREF9553_RS00250 or WP_001296288.1

18. 4-Hydroxybenzoylformate carboxy-lyase (HBZLFCL)
   4-Hydroxybenzoylformate + H+ ⇌ 4-Hydroxybenzaldehyde (iJN746) + CO2  (cytosol)
   Genes: HMPREF9553_RS0123970

19. Trichloroethanol:NAD+ Oxidoreductase (HMR_7038), EC 1.1.1.1
   Chloral Hydrate + H+ + NADH → Trichloroethanol + H2O + NAD+  (cytosol)
   Genes: HMPREF9553_RS10870 or HMPREF9553_RS08635 or WP_000645215.1 or HMPREF9553_RS20275 or HMPREF9553_RS19205 or WP_000737379.1 or HMPREF9553_RS19300 or WP_001058833.1 or WP_001298045.1 or HMPREF9553_RS02180 or WP_000234744.1 or WP_001288714.1 or HMPREF9553_RS23185

20. 4-Hydroxymethylsalicylaldehyde: NAD+ Oxidoreductase (HMSALDOR)
   2-Hydroxy-4-hydroxymethyl-benzaldehyde + H2O + NAD+ ⇌ 4-Hydroxymethylsalicylate + 2 H+ + NADH  (cytosol)
   Genes: WP_000799949.1 or HMPREF9553_RS09705 or WP_001289157.1

21. 1-Hydroxy-2-naphthaldehyde: NAD+ Oxidoreductase (HNALDOR)
   1-Hydroxy-2-naphthaldehyde + H2O + NAD+ ⇌ 1-Hydroxy-2-naphthoate + 2 H+ + NADH  (cytosol)
   Genes: WP_000799949.1 or HMPREF9553_RS09705 or WP_001289157.1

22. 2-hydroxy-6-oxocyclohexane-1-carbonyl-CoA hydrolase (decyclizing) (HOCHCCOAH)
   6-Oxo-2-hydroxycyclohexane-1-carboxyl-CoA + H2O ⇌ 3-Hydroxypimelyl-CoA + H+  (cytosol)
   Genes: HMPREF9553_RS17930 or HMPREF9553_RS15555

23. 4-hydroxy-5-phenyltetrahydro-1,3-oxazin-2-one:NAD+ oxidoreductase (HPTHOOR)
   4-Hydroxy-5-phenyltetrahydro-1,3-oxazin-2-one + NAD+ ⇌ 5-Phenyl-1,3-oxazinane-2,4-dione + H+ + NADH  (cytosol)
   Genes: HMPREF9553_RS19205 or WP_000645215.1 or HMPREF9553_RS20275 or WP_000737379.1 or HMPREF9553_RS10870 or HMPREF9553_RS08635 or HMPREF9553_RS23185 or WP_001288714.1 or WP_000234744.1 or WP_001298045.1 or WP_001058833.1 or HMPREF9553_RS19300 or HMPREF9553_RS02180

24. 3-Isopropylbut-3-enoyl-CoA thioesterase (IPBET)
   3-Isopropylbut-3-enoyl-CoA + H2O ⇌ 3-Isopropylbut-3-enoic acid + CoA + 2 H+  (cytosol)
   Genes: HMPREF9553_RS15555 or HMPREF9553_RS17930

25. 2-Ketocyclohexane-1-carboxyl-CoA Hydrolase (KCHCCOAH)
   2-Oxocyclohexane-1-carbonyl-CoA + H2O ⇌ 2 H+ + Pimeloyl-CoA  (cytosol)
   Genes: HMPREF9553_RS17930 or HMPREF9553_RS15555

26. ATP:5-methyldeoxycytidine-5-phosphate phosphotransferase (MDOCPPT)
   ATP + Deoxy-5-methylcytidylate ⇌ 5-Methyldeoxycytidine diphosphate + ADP  (cytosol)
   Genes: WP_000224573.1

27. 3-Methylsalicylaldehyde: NAD+ Oxidoreductase (MSALDOR)
   H2O + 2-Hydroxy-3-methylbenzaldehyde + NAD+ ⇌ 3-Methylsalicylate + 2 H+ + NADH  (cytosol)
   Genes: WP_001289157.1 or WP_000799949.1 or HMPREF9553_RS09705

28. 1-Naphthaldehyde: NAD+ Oxidoreductase (NPTHALDOR)
   1-Naphthaldehyde + H2O + NAD+ ⇌ alpha-Naphthoic acid + 2 H+ + NADH  (cytosol)
   Genes: WP_001289157.1 or HMPREF9553_RS09705 or WP_000799949.1

29. 2-Naphthaldehyde: NAD+ Oxidoreductase (NPTHLTOR)
   2-Naphthaldehyde + H2O + NAD+ ⇌ beta-Naphthoic acid + 2 H+ + NADH  (cytosol)
   Genes: WP_001289157.1 or HMPREF9553_RS09705 or WP_000799949.1

30. Penicillin hydrolase (PCNH)
   H2O + Penicillin ⇌ H+ + Penicilloic acid  (cytosol)
   Genes: HMPREF9553_RS20720 or HMPREF9553_RS04505 or HMPREF9553_RS21925

31. Penicillin G Hydrolase (PNCLNH)
   H2O + Penicillin G → Benzylpenicilloic acid + H+  (cytosol)
   Genes: HMPREF9553_RS04505 or HMPREF9553_RS20720 or HMPREF9553_RS21925

32. 2-phenyl-1,3-propanediol monocarbamate:NAD+ oxidoreductase (PPDMCOR)
   2-Phenyl-1,3-propanediol monocarbamate + NAD+ ⇌ 3-Carbamoyl-2-phenylpropionaldehyde + H+ + NADH  (cytosol)
   Genes: HMPREF9553_RS23185 or WP_001288714.1 or WP_000234744.1 or HMPREF9553_RS02180 or WP_001298045.1 or WP_001058833.1 or HMPREF9553_RS19300 or WP_000737379.1 or HMPREF9553_RS19205 or WP_000645215.1 or HMPREF9553_RS20275 or HMPREF9553_RS08635 or HMPREF9553_RS10870

33. trans-3-Chloro-2-propene-1-ol:NAD+ oxidoreductase (TCLPOR)
   NAD+ + trans-3-Chloro-2-propene-1-ol ⇌ H+ + NADH + trans-3-Chloroallyl aldehyde  (cytosol)
   Genes: HMPREF9553_RS08635 or HMPREF9553_RS10870 or WP_000737379.1 or HMPREF9553_RS19205 or WP_000645215.1 or HMPREF9553_RS20275 or HMPREF9553_RS02180 or WP_001298045.1 or WP_001058833.1 or HMPREF9553_RS19300 or HMPREF9553_RS23185 or WP_001288714.1 or WP_000234744.1

34. 6-thioinosine 5-monophosphate:NAD+ oxidoreductase (TIMNPOR)
   6-Thioinosine 5-monophosphate + H2O + NAD+ ⇌ 6-Thioxanthine 5-monophosphate + H+ + NADH  (cytosol)
   Genes: WP_001296289.1

35. ATP:viomycin O-phosphotransferase (VMCNPT)
   ATP + Viomycin ⇌ ADP + H+ + O-Phosphoviomycin  (cytosol)
   Genes: WP_000002899.1 or HMPREF9553_RS16565

Genes: WP_001283509.1, HMPREF9553_RS00740, HMPREF9553_RS23185, WP_001288714.1, WP_000234744.1, HMPREF9553_RS02180, WP_001298045.1, WP_001058833.1, HMPREF9553_RS19300, WP_000737379.1, HMPREF9553_RS19205, HMPREF9553_RS20275, WP_000645215.1, HMPREF9553_RS08635, HMPREF9553_RS10870, WP_001289157.1, HMPREF9553_RS09705, WP_000799949.1, HMPREF9553_RS21435, WP_001094460.1, WP_001298606.1, HMPREF9553_RS20205, WP_000187879.1, WP_000281692.1, HMPREF9553_RS17715, HMPREF9553_RS18900, HMPREF9553_RS21925, HMPREF9553_RS20720, HMPREF9553_RS04505, HMPREF9553_RS01625, HMPREF9553_RS01560, WP_001173657.1, WP_000237951.1, WP_000808355.1, HMPREF9553_RS19810, WP_000334221.1, HMPREF9553_RS16325, HMPREF9553_RS00250, WP_001296288.1, HMPREF9553_RS0123970, HMPREF9553_RS17930, HMPREF9553_RS15555, WP_000224573.1, WP_001296289.1, WP_000002899.1, HMPREF9553_RS16565